A KEGG organism pathway
Organism: Nitrosomonas europaea (Prokaryotes > Bacteria > Betaproteobacteria > Nitrosomonas)
The steps and any description are KEGG's general ones. This genome's genes are matched to them by orthology.

Reaction sequence 1 (genes listed for only part of it):
1) CO2 + D-Ribulose 1,5-bisphosphate <=> 3-Phospho-D-glycerate. D-Ribulose 1,5-bisphosphate + CO2 + H2O <=> 2 3-Phospho-D-glycerate (R00024, EC 4.1.1.39). Catalysed by ribulose-bisphosphate carboxylase large chain: cbbL (NE1921); ribulose-bisphosphate carboxylase small chain: cbbS (NE1920).
2) 3-Phospho-D-glycerate <=> 3-Phospho-D-glyceroyl phosphate. ATP + 3-Phospho-D-glycerate <=> ADP + 3-Phospho-D-glyceroyl phosphate (R01512, EC 2.7.2.3). Catalysed by phosphoglycerate kinase: cbbK (NE0326).
3) 3-Phospho-D-glyceroyl phosphate <=> D-Glyceraldehyde 3-phosphate. D-Glyceraldehyde 3-phosphate + Orthophosphate + NAD+ <=> 3-Phospho-D-glyceroyl phosphate + NADH + H+ (R01061, EC 1.2.1.12). Catalysed by glyceraldehyde 3-phosphate dehydrogenase (phosphorylating): cbbG (NE0327).
4) D-Glyceraldehyde 3-phosphate <=> Glycerone phosphate (R01015, EC 5.3.1.1). Catalysed by triosephosphate isomerase (TIM): cbbJ (NE1779).
5) D-Glyceraldehyde 3-phosphate + Glycerone phosphate <=> D-Fructose 1,6-bisphosphate. D-Fructose 1,6-bisphosphate <=> Glycerone phosphate + D-Glyceraldehyde 3-phosphate (R01068, EC 4.1.2.13). Catalysed by fructose-bisphosphate aldolase, class II: cbbA (NE0324).
6) D-Fructose 1,6-bisphosphate <=> D-Fructose 6-phosphate. D-Fructose 1,6-bisphosphate + H2O <=> D-Fructose 6-phosphate + Orthophosphate (R00762, EC 3.1.3.11). Catalysed by fructose-1,6-bisphosphatase I: cbbF (NE0521).
7) D-Fructose 6-phosphate + D-Glyceraldehyde 3-phosphate <=> D-Erythrose 4-phosphate + D-Xylulose 5-phosphate (R01067, EC 2.2.1.1). Catalysed by transketolase: cbbT (NE0328).
8) D-Erythrose 4-phosphate + Glycerone phosphate <=> Sedoheptulose 1,7-bisphosphate. Sedoheptulose 1,7-bisphosphate <=> Glycerone phosphate + D-Erythrose 4-phosphate (R01829, EC 4.1.2.13). Catalysed by fructose-bisphosphate aldolase, class II: cbbA.
9) From the product of step 7: D-Erythrose 4-phosphate + D-Fructose 6-phosphate <=> Sedoheptulose 7-phosphate + D-Glyceraldehyde 3-phosphate. Sedoheptulose 7-phosphate + D-Glyceraldehyde 3-phosphate <=> D-Erythrose 4-phosphate + D-Fructose 6-phosphate (R08575, EC 2.2.1.2). Catalysed by transaldolase: tal (NE2136).
10) From the product of step 8: Sedoheptulose 1,7-bisphosphate <=> Sedoheptulose 7-phosphate. Reaction R01845. No gene is listed for this step.
11) Sedoheptulose 7-phosphate + D-Glyceraldehyde 3-phosphate <=> D-Ribose 5-phosphate + D-Xylulose 5-phosphate (R01641, EC 2.2.1.1). Catalysed by transketolase: cbbT.
12) D-Ribose 5-phosphate <=> D-Ribulose 5-phosphate (R01056, EC 5.3.1.6). Catalysed by ribose 5-phosphate isomerase A: cbbI (NE1743).
13) From the product of step 11: D-Xylulose 5-phosphate <=> D-Ribulose 5-phosphate. D-Ribulose 5-phosphate <=> D-Xylulose 5-phosphate (R01529, EC 5.1.3.1). Catalysed by ribulose-phosphate 3-epimerase: cbbE (NE2148).
14) D-Ribulose 5-phosphate <=> D-Ribulose 1,5-bisphosphate. ATP + D-Ribulose 5-phosphate <=> ADP + D-Ribulose 1,5-bisphosphate (R01523, EC 2.7.1.19). Catalysed by phosphoribulokinase: cbbP (NE1474).

Reaction sequence 2:
1) beta-D-Glucose 6-phosphate <=> D-Glucono-1,5-lactone 6-phosphate. beta-D-Glucose 6-phosphate + NADP+ <=> D-Glucono-1,5-lactone 6-phosphate + NADPH + H+ (R02736, EC 1.1.1.363, 1.1.1.49). Catalysed by glucose-6-phosphate 1-dehydrogenase: zwf (NE0398). Alternatively: beta-D-Glucose 6-phosphate + NAD+ <=> D-Glucono-1,5-lactone 6-phosphate + NADH + H+ (R10907, EC 1.1.1.363). Catalysed by glucose-6-phosphate 1-dehydrogenase: zwf.
2) D-Glucono-1,5-lactone 6-phosphate <=> 6-Phospho-D-gluconate. D-Glucono-1,5-lactone 6-phosphate + H2O <=> 6-Phospho-D-gluconate (R02035, EC 3.1.1.31). Catalysed by 6-phosphogluconolactonase: NE1691.
3) 6-Phospho-D-gluconate <=> D-Ribulose 5-phosphate. 6-Phospho-D-gluconate + NADP+ <=> D-Ribulose 5-phosphate + CO2 + NADPH + H+ (R01528, EC 1.1.1.44). Catalysed by 6-phosphogluconate dehydrogenase: NE0397. Alternatively: 6-Phospho-D-gluconate + NAD+ <=> D-Ribulose 5-phosphate + CO2 + NADH + H+ (R10221, EC 1.1.1.343). Catalysed by 6-phosphogluconate dehydrogenase: NE0397.
4) D-Ribulose 5-phosphate <=> D-Xylulose 5-phosphate. Reaction R01529 (cbbE), as in step 13 of reaction sequence 1.
5) From the product of step 3: D-Ribulose 5-phosphate <=> D-Ribose 5-phosphate. Reaction R01056 (cbbI), as in step 12 of reaction sequence 1.
6) D-Ribose 5-phosphate + D-Xylulose 5-phosphate <=> Sedoheptulose 7-phosphate + D-Glyceraldehyde 3-phosphate. Reaction R01641 (cbbT), as in step 11 of reaction sequence 1.
7) Sedoheptulose 7-phosphate + D-Glyceraldehyde 3-phosphate <=> D-Erythrose 4-phosphate + D-Fructose 6-phosphate. Reaction R08575 (tal), as in step 9 of reaction sequence 1.
8) D-Erythrose 4-phosphate + D-Xylulose 5-phosphate <=> D-Fructose 6-phosphate + D-Glyceraldehyde 3-phosphate. Reaction R01067 (cbbT), as in step 7 of reaction sequence 1.
9) D-Fructose 6-phosphate <=> alpha-D-Glucose 6-phosphate. alpha-D-Glucose 6-phosphate <=> D-Fructose 6-phosphate (R13199, EC 5.3.1.9). Catalysed by glucose-6-phosphate isomerase: pgi (NE2263).
10) alpha-D-Glucose 6-phosphate <=> beta-D-Glucose 6-phosphate (R02739, EC 5.1.3.15, 5.3.1.9). Catalysed by glucose-6-phosphate 1-epimerase: NE1003; glucose-6-phosphate isomerase: pgi.

Reaction sequence 3:
1) Glycine <=> L-Serine. 5,10-Methylenetetrahydrofolate + Glycine + H2O <=> Tetrahydrofolate + L-Serine (R00945, EC 2.1.2.1). Catalysed by glycine hydroxymethyltransferase: glyA (NE1433).
2) L-Serine <=> Hydroxypyruvate. L-Serine + Glyoxylate <=> Hydroxypyruvate + Glycine (R00588, EC 2.6.1.45). Catalysed by alanine-glyoxylate transaminase / serine-glyoxylate transaminase / serine-pyruvate transaminase: NE0034.
3) Hydroxypyruvate <=> D-Glycerate. D-Glycerate + NAD+ <=> Hydroxypyruvate + NADH + H+ (R01388, EC 1.1.1.29). Catalysed by glycerate dehydrogenase: hprA (NE0101).
4) D-Glycerate <=> 2-Phospho-D-glycerate. D-Glycerate + ATP <=> 2-Phospho-D-glycerate + ADP (R08572, EC 2.7.1.165). Catalysed by glycerate 2-kinase: ttuD2 (NE2456).
5) 2-Phospho-D-glycerate <=> Phosphoenolpyruvate. 2-Phospho-D-glycerate <=> Phosphoenolpyruvate + H2O (R00658, EC 4.2.1.11). Catalysed by enolase 1/2/3: eno (NE1044).
6) Phosphoenolpyruvate <=> Oxaloacetate. Orthophosphate + Oxaloacetate <=> H2O + Phosphoenolpyruvate + CO2 (R00345, EC 4.1.1.31). Catalysed by phosphoenolpyruvate carboxylase: ppc (NE0589).
7) Oxaloacetate <=> (S)-Malate. (S)-Malate + NAD+ <=> Oxaloacetate + NADH + H+ (R00342, EC 1.1.1.37). Catalysed by malate dehydrogenase: NE0773.
8) (S)-Malate <=> L-Malyl-CoA. ATP + (S)-Malate + CoA <=> ADP + Orthophosphate + L-Malyl-CoA (R01256, EC 6.2.1.9). Catalysed by malate-CoA ligase subunit alpha: NE1811; malate-CoA ligase subunit beta: NE1810.
9) L-Malyl-CoA <=> Glyoxylate. L-Malyl-CoA <=> Acetyl-CoA + Glyoxylate (R00473, EC 4.1.3.24). Catalysed by malyl-CoA/(S)-citramalyl-CoA lyase: NE1809.
10) Glyoxylate <=> Glycine. Reaction R00588 (NE0034), as in step 2 of reaction sequence 3.

Reaction sequence 4:
1) Ammonia <=> Hydroxylamine. Ammonia + Oxygen + Ubiquinol <=> Hydroxylamine + H2O + Ubiquinone (R00148, EC 1.14.99.39). Catalysed by methane/ammonia monooxygenase subunit B: amoB1 (NE0943), amoB2 (NE2062); methane/ammonia monooxygenase subunit C: amoC1 (NE0945), amoC3 (NE1411), amoC2 (NE2064).
2) Hydroxylamine <=> Nitrite. Hydroxylamine + H2O + 4 Ferricytochrome c <=> Nitrite + 4 Ferrocytochrome c + 5 H+ (R10164, EC 1.7.2.6). Catalysed by hydroxylamine dehydrogenase: hao2 (NE0962), hao1 (NE2044), hao3 (NE2339).

Reaction sequence 5:
1) Acetyl-CoA <=> Acetyl phosphate. Acetyl-CoA + Orthophosphate <=> CoA + Acetyl phosphate (R00230, EC 2.3.1.8). Catalysed by phosphate acetyltransferase: pta (NE0298).
2) Acetyl phosphate <=> Acetate. ATP + Acetate <=> ADP + Acetyl phosphate (R00315, EC 2.7.2.1). Catalysed by acetate kinase: ackA2 (NE2134).

Reaction sequence 6 (genes listed for only part of it):
1) Acetyl-CoA <=> Pyruvate. Reaction R01196 or R10866. No gene is listed for this step.
2) Pyruvate <=> Phosphoenolpyruvate. ATP + Pyruvate + H2O <=> AMP + Phosphoenolpyruvate + Orthophosphate (R00199, EC 2.7.9.2). Catalysed by pyruvate, water dikinase: ppsA (NE2359), ppsA (NE2366).
3) Phosphoenolpyruvate <=> Oxaloacetate. Reaction R00345 (ppc), as in step 6 of reaction sequence 3.
4) Oxaloacetate <=> (S)-Malate. Reaction R00342 (NE0773), as in step 7 of reaction sequence 3.
5) (S)-Malate <=> Fumarate. (S)-Malate <=> Fumarate + H2O (R01082, EC 4.2.1.2). Catalysed by fumarate hydratase, class II: fumC (NE2286).
6) Fumarate <=> Succinate. Quinone + Succinate <=> Hydroquinone + Fumarate (R02164, EC 1.3.5.1). Catalysed by succinate dehydrogenase flavoprotein subunit: sdhA (NE1048); succinate dehydrogenase iron-sulfur subunit: sdhB (NE2371); succinate dehydrogenase cytochrome b subunit: NE1046; succinate dehydrogenase membrane anchor subunit: sdhD (NE1047).
7) Succinate <=> Succinyl-CoA. ATP + Succinate + CoA <=> ADP + Orthophosphate + Succinyl-CoA (R00405, EC 6.2.1.5). Catalysed by succinyl-CoA synthetase alpha subunit: sucD (NE0051); succinyl-CoA synthetase beta subunit: sucC (NE0050).
8) Succinyl-CoA <=> 2-Oxoglutarate. Reaction R01197. No gene is listed for this step.
9) 2-Oxoglutarate <=> Isocitrate. Isocitrate + NADP+ <=> 2-Oxoglutarate + CO2 + NADPH + H+ (R00267, EC 1.1.1.42). Catalysed by isocitrate dehydrogenase: icd (NE1730).
10) Isocitrate <=> cis-Aconitate. Isocitrate <=> cis-Aconitate + H2O (R01900, EC 4.2.1.3). Catalysed by aconitate hydratase: acnA1 (NE1002).
11) cis-Aconitate <=> Citrate. Citrate <=> cis-Aconitate + H2O (R01325, EC 4.2.1.3). Catalysed by aconitate hydratase: acnA1.
12) Citrate <=> (3S)-Citryl-CoA. Reaction R01322. No gene is listed for this step.
13) (3S)-Citryl-CoA <=> Oxaloacetate + Acetyl-CoA. Reaction R00354. No gene is listed for this step.

Reaction sequence 7 (genes listed for only part of it):
1) Sulfate <=> Adenylyl sulfate. ATP + Sulfate <=> Diphosphate + Adenylyl sulfate (R00529, EC 2.7.7.4). Catalysed by sulfate adenylyltransferase subunit 1: cysN (NE0857); sulfate adenylyltransferase subunit 2: cysD (NE0856).
2) Adenylyl sulfate <=> 3'-Phosphoadenylyl sulfate. Reaction R00509. No gene is listed for this step.
3) 3'-Phosphoadenylyl sulfate <=> Sulfite. Thioredoxin + 3'-Phosphoadenylyl sulfate <=> Thioredoxin disulfide + Sulfite + Adenosine 3',5'-bisphosphate (R02021, EC 1.8.4.8). Catalysed by phosphoadenosine phosphosulfate reductase: cysH (NE0855).
4) Sulfite <=> Hydrogen sulfide. Hydrogen sulfide + 3 NADP+ + 3 H2O <=> Sulfite + 3 NADPH + 3 H+ (R00858, EC 1.8.1.2). Catalysed by sulfite reductase (NADPH) flavoprotein alpha-component: yvgR (NE0853); sulfite reductase (NADPH) hemoprotein beta-component: yvgQ (NE0852).

Reaction sequence 8 (genes listed for only part of it):
1) Nitrate <=> Nitrite. Reaction R00798. No gene is listed for this step.
2) Nitrite <=> Nitric oxide. Nitric oxide + H2O + Ferricytochrome c <=> Nitrite + Ferrocytochrome c + H+ (R00783, EC 1.7.2.1). Catalysed by nitrite reductase (NO-forming): aniA (NE0924). Alternatively: Nitric oxide + H2O + Oxidized azurin <=> Nitrite + Reduced azurin + H+ (R00785, EC 1.7.2.1). Catalysed by nitrite reductase (NO-forming): aniA.
3) Nitric oxide <=> Nitrous oxide. 2 Nitric oxide + 2 Ferrocytochrome c + 2 H+ <=> Nitrous oxide + 2 Ferricytochrome c + H2O (R00294, EC 1.7.2.5). Catalysed by nitric oxide reductase subunit C: NE2003; nitric oxide reductase subunit B: norB (NE2004).
4) Nitrous oxide <=> Nitrogen. Reaction R02804. No gene is listed for this step.

Further reactions:
- Acetyl-CoA <=> Malonyl-CoA. ATP + Acetyl-CoA + HCO3- <=> ADP + Orthophosphate + Malonyl-CoA (R00742, EC 6.4.1.2). Catalysed by acetyl-CoA carboxylase, biotin carboxylase subunit: accC1 (NE0653); acetyl-CoA carboxylase carboxyl transferase subunit alpha: accA (NE1021); acetyl-CoA carboxylase carboxyl transferase subunit beta: accD (NE0695); acetyl-CoA carboxylase biotin carboxyl carrier protein: accB1 (NE0652).
- Propanoyl-CoA <=> L-erythro-3-Methylmalyl-CoA. Propanoyl-CoA + Glyoxylate <=> L-erythro-3-Methylmalyl-CoA (R00934, EC 4.1.3.24). Catalysed by malyl-CoA/(S)-citramalyl-CoA lyase: NE1809.
- (3S)-Citramalyl-CoA <=> Acetyl-CoA + Pyruvate (R00237, EC 4.1.3.25). Catalysed by malyl-CoA/(S)-citramalyl-CoA lyase: NE1809.
- (S)-3-Hydroxybutanoyl-CoA <=> Acetoacetyl-CoA. (S)-3-Hydroxybutanoyl-CoA + NAD+ <=> Acetoacetyl-CoA + NADH + H+ (R01975, EC 1.1.1.35). Catalysed by 3-hydroxyacyl-CoA dehydrogenase: NE1528.
- Acetoacetyl-CoA <=> Acetyl-CoA. 2 Acetyl-CoA <=> CoA + Acetoacetyl-CoA (R00238, EC 2.3.1.16, 2.3.1.9). Catalysed by acetyl-CoA C-acetyltransferase: bktB (NE2262); acetyl-CoA acyltransferase: NE1527.
- 2-Hydroxymuconate <=> gamma-Oxalocrotonate (R03966, EC 5.3.2.6). Catalysed by 4-oxalocrotonate tautomerase: NE0932.
- 2-Hydroxy-5-methyl-cis,cis-muconate <=> 2-Oxo-5-methyl-cis-muconate (R05389, EC 5.3.2.6). Catalysed by 4-oxalocrotonate tautomerase: NE0932.
- Oxaloacetate + Acetyl-CoA <=> Citrate. Citrate + CoA <=> Acetyl-CoA + H2O + Oxaloacetate (R00351, EC 2.3.3.1). Catalysed by citrate synthase: gltA (NE2373).
- Isocitrate <=> Oxalosuccinate. Isocitrate + NADP+ <=> Oxalosuccinate + NADPH + H+ (R01899, EC 1.1.1.42). Catalysed by isocitrate dehydrogenase: icd.
- Oxalosuccinate <=> 2-Oxoglutarate. Oxalosuccinate <=> 2-Oxoglutarate + CO2 (R00268, EC 1.1.1.42). Catalysed by isocitrate dehydrogenase: icd.
- 2-Oxoglutarate <=> L-Glutamate. L-Glutamate + NADP+ + H2O <=> 2-Oxoglutarate + Ammonia + NADPH + H+ (R00248, EC 1.4.1.4). Catalysed by glutamate dehydrogenase (NADP+): gdhA (NE1616).
- 5-Oxopentanoate <=> Glutarate. 5-Oxopentanoate + NAD+ + H2O <=> Glutarate + NADH + H+ (R02401, EC 1.2.1.20). Catalysed by succinate-semialdehyde dehydrogenase / glutarate-semialdehyde dehydrogenase: gabD (NE2000).
- 4-Methylbenzyl alcohol <=> p-Tolualdehyde. 4-Methylbenzyl alcohol + NAD+ <=> p-Tolualdehyde + NADH + H+ (R05282, EC 1.1.1.90). Catalysed by aryl-alcohol dehydrogenase: NE0742.
- 2-Methylbenzyl alcohol <=> 2-Methylbenzaldehyde. 2-Methylbenzyl alcohol + NAD+ <=> 2-Methylbenzaldehyde + NADH + H+ (R05348, EC 1.1.1.90). Catalysed by aryl-alcohol dehydrogenase: NE0742.
- 3-Methylbenzyl alcohol <=> 3-Methylbenzaldehyde. 3-Methylbenzyl alcohol + NAD+ <=> 3-Methylbenzaldehyde + NADH + H+ (R05347, EC 1.1.1.90). Catalysed by aryl-alcohol dehydrogenase: NE0742.
- 3-Oxoadipyl-CoA <=> Succinyl-CoA. Succinyl-CoA + Acetyl-CoA <=> CoA + 3-Oxoadipyl-CoA (R00829, EC 2.3.1.16). Catalysed by acetyl-CoA acyltransferase: NE1527.
- Acetate <=> Acetyl-CoA. ATP + Acetate + CoA <=> AMP + Diphosphate + Acetyl-CoA (R00235, EC 6.2.1.1). Catalysed by acetyl-CoA synthetase: NE2341.
- 10-Formyltetrahydrofolate <=> 5,10-Methenyltetrahydrofolate. 5,10-Methenyltetrahydrofolate + H2O <=> 10-Formyltetrahydrofolate + H+ (R01655, EC 3.5.4.9). Catalysed by methylenetetrahydrofolate dehydrogenase (NADP+) / methenyltetrahydrofolate cyclohydrolase: folD (NE0362).
- 5,10-Methenyltetrahydrofolate <=> 5,10-Methylenetetrahydrofolate. 5,10-Methylenetetrahydrofolate + NADP+ <=> 5,10-Methenyltetrahydrofolate + NADPH (R01220, EC 1.5.1.5). Catalysed by methylenetetrahydrofolate dehydrogenase (NADP+) / methenyltetrahydrofolate cyclohydrolase: folD.
- 5,10-Methylenetetrahydrofolate <=> 5-Methyltetrahydrofolate. 5-Methyltetrahydrofolate + NAD+ <=> 5,10-Methylenetetrahydrofolate + NADH + H+ (R07168, EC 1.5.1.54). Catalysed by methylenetetrahydrofolate reductase (NADH): metF (NE0661).
- (2R)-3-Sulfolactate <=> 3-Sulfopyruvate. (2R)-3-Sulfolactate + NAD+ <=> 3-Sulfopyruvate + NADH + H+ (R07136, EC 1.1.1.37). Catalysed by malate dehydrogenase: NE0773.
- L-Aspartate <=> 4-Phospho-L-aspartate. ATP + L-Aspartate <=> ADP + 4-Phospho-L-aspartate (R00480, EC 2.7.2.4). Catalysed by aspartate kinase: lysC (NE2132).
- 4-Phospho-L-aspartate <=> L-Aspartate 4-semialdehyde. L-Aspartate 4-semialdehyde + Orthophosphate + NADP+ <=> 4-Phospho-L-aspartate + NADPH + H+ (R02291, EC 1.2.1.11). Catalysed by aspartate-semialdehyde dehydrogenase: asd (NE0689).
- D-Fructose 6-phosphate <=> D-Fructose 1,6-bisphosphate. ATP + D-Fructose 6-phosphate <=> ADP + D-Fructose 1,6-bisphosphate (R00756, EC 2.7.1.11). Catalysed by ATP-dependent phosphofructokinase / diphosphate-dependent phosphofructokinase: NE1934.
- (S)-Malate <=> Pyruvate + CO2. (S)-Malate + NADP+ <=> Pyruvate + CO2 + NADPH + H+ (R00216, EC 1.1.1.40). Catalysed by malate dehydrogenase (oxaloacetate-decarboxylating)(NADP+): NE0438.
- Benzyl alcohol <=> Benzaldehyde. Benzyl alcohol + NAD+ <=> Benzaldehyde + NADH + H+ (R01763, EC 1.1.1.90). Catalysed by aryl-alcohol dehydrogenase: NE0742.
- Methane <=> Methanol. Methane + Hydroquinone + Oxygen <=> Methanol + Quinone + H2O (R09518, EC 1.14.18.3). Catalysed by methane monooxygenase subunit A: amoA1 (NE0944), amoA2 (NE2063); methane/ammonia monooxygenase subunit B: amoB1, amoB2; methane/ammonia monooxygenase subunit C: amoC1, amoC3, amoC2.
- (Z)-But-2-ene-1,2,3-tricarboxylate <=> (2S,3R)-3-Hydroxybutane-1,2,3-tricarboxylate. (2S,3R)-3-Hydroxybutane-1,2,3-tricarboxylate <=> (Z)-But-2-ene-1,2,3-tricarboxylate + H2O (R04425, EC 4.2.1.99). Catalysed by aconitate hydratase A / 2-methylisocitrate dehydratase: acnA1.
- Glycolate <=> Glyoxylate. Glycolate + Oxygen <=> Glyoxylate + Hydrogen peroxide (R00475, EC 1.1.3.15). Catalysed by glycolate dehydrogenase FAD-linked subunit: glcD (NE0675); glycolate dehydrogenase FAD-binding subunit: glcE (NE0674); glycolate dehydrogenase iron-sulfur subunit: glcf (NE0673), NE1670.
- Glycolate <=> Glyoxylate. Glycolate + Acceptor <=> Glyoxylate + Reduced acceptor (R00476, EC 1.1.99.14). Catalysed by glycolate dehydrogenase FAD-linked subunit: glcD; glycolate dehydrogenase FAD-binding subunit: glcE; glycolate dehydrogenase iron-sulfur subunit: glcf, NE1670.
- Glycolate <=> Glyoxylate. Glycolate + NAD+ <=> Glyoxylate + NADH + H+ (R00717, EC 1.1.1.29). Catalysed by glycerate dehydrogenase: hprA.
- Pyruvate <=> Phosphoenolpyruvate. ATP + Pyruvate <=> ADP + Phosphoenolpyruvate (R00200, EC 2.7.1.40). Catalysed by pyruvate kinase: pykA1 (NE0325).
- Pyruvate <=> Acetyl-CoA. Pyruvate + CoA + NAD+ <=> Acetyl-CoA + CO2 + NADH + H+ (R00209, EC 1.2.1.104). Catalysed by pyruvate dehydrogenase E1 component: aceE (NE0361); dihydrolipoyl dehydrogenase: NE0774, NE2157, lpdA3 (NE2319); pyruvate dehydrogenase E2 component (dihydrolipoyllysine-residue acetyltransferase): aceF (NE0360).
- Succinate semialdehyde <=> Succinate. Succinate semialdehyde + NAD+ + H2O <=> Succinate + NADH + H+ (R00713, EC 1.2.1.16). Catalysed by succinate-semialdehyde dehydrogenase / glutarate-semialdehyde dehydrogenase: gabD.
- Succinate semialdehyde <=> Succinate. Succinate semialdehyde + NADP+ + H2O <=> Succinate + NADPH + H+ (R00714, EC 1.2.1.16, 1.2.1.79). Catalysed by succinate-semialdehyde dehydrogenase / glutarate-semialdehyde dehydrogenase: gabD.
- 2-Oxoglutarate <=> Succinyl-CoA. 2-Oxoglutarate + CoA + NAD+ <=> Succinyl-CoA + CO2 + NADH + H+ (R08549, EC 1.2.1.105). Catalysed by 2-oxoglutarate dehydrogenase E1 component: odhA (NE2374); dihydrolipoyl dehydrogenase: NE0774, NE2157, lpdA3; 2-oxoglutarate dehydrogenase E2 component (dihydrolipoamide succinyltransferase): sucB (NE2375).
- L-Glutamate <=> L-Glutamyl-tRNA(Glu). tRNA(Glu) + L-Glutamate + ATP <=> L-Glutamyl-tRNA(Glu) + Diphosphate + AMP (R05578, EC 6.1.1.17). Catalysed by glutamyl-tRNA synthetase: gltX (NE1624).
- L-Glutamyl-tRNA(Glu) <=> (S)-4-Amino-5-oxopentanoate. L-Glutamyl-tRNA(Glu) + NADPH + H+ <=> (S)-4-Amino-5-oxopentanoate + tRNA(Glu) + NADP+ (R04109, EC 1.2.1.70). Catalysed by glutamyl-tRNA reductase: hemA (NE1914).
- (S)-4-Amino-5-oxopentanoate <=> 5-Aminolevulinate. 5-Aminolevulinate <=> (S)-4-Amino-5-oxopentanoate (R02272, EC 5.4.3.8). Catalysed by glutamate-1-semialdehyde 2,1-aminomutase: hemL (NE1423).
- 5-Aminolevulinate <=> Porphobilinogen. 2 5-Aminolevulinate <=> Porphobilinogen + 2 H2O (R00036, EC 4.2.1.24). Catalysed by porphobilinogen synthase: NE2457.
- Porphobilinogen <=> Hydroxymethylbilane. 4 Porphobilinogen + H2O <=> Hydroxymethylbilane + 4 Ammonia (R00084, EC 2.5.1.61). Catalysed by hydroxymethylbilane synthase: hemC (NE0590).
- Hydroxymethylbilane <=> Uroporphyrinogen III. Hydroxymethylbilane <=> Uroporphyrinogen III + H2O (R03165, EC 4.2.1.75). Catalysed by uroporphyrinogen-III synthase: hemD (NE0591).
- Uroporphyrinogen III <=> Precorrin 2. 2 S-Adenosyl-L-methionine + Uroporphyrinogen III <=> 2 S-Adenosyl-L-homocysteine + Precorrin 2 (R03194, EC 2.1.1.107). Catalysed by uroporphyrin-III C-methyltransferase / precorrin-2 dehydrogenase / sirohydrochlorin ferrochelatase: cysG (NE0532); uroporphyrin-III C-methyltransferase: NE0592.
- Precorrin 2 <=> Sirohydrochlorin. Precorrin 2 + NAD+ <=> Sirohydrochlorin + NADH + H+ (R03947, EC 1.3.1.76). Catalysed by uroporphyrin-III C-methyltransferase / precorrin-2 dehydrogenase / sirohydrochlorin ferrochelatase: cysG.
- 3-Phospho-D-glycerate <=> 3-Phosphonooxypyruvate. 3-Phospho-D-glycerate + NAD+ <=> 3-Phosphonooxypyruvate + NADH + H+ (R01513, EC 1.1.1.95). Catalysed by D-3-phosphoglycerate dehydrogenase / 2-oxoglutarate reductase: NE0334, serA (NE1688).
- D-Fructose 6-phosphate <=> D-Erythrose 4-phosphate. D-Fructose 6-phosphate + Orthophosphate <=> Acetyl phosphate + D-Erythrose 4-phosphate + H2O (R00761, EC 4.1.2.22). Catalysed by xylulose-5-phosphate/fructose-6-phosphate phosphoketolase: NE2135.
- D-Fructose 6-phosphate <=> D-Fructose 1,6-bisphosphate. Diphosphate + D-Fructose 6-phosphate <=> Orthophosphate + D-Fructose 1,6-bisphosphate (R00764, EC 2.7.1.90). Catalysed by ATP-dependent phosphofructokinase / diphosphate-dependent phosphofructokinase: NE1934.
- D-Ribose 5-phosphate <=> 5-Phospho-alpha-D-ribose 1-diphosphate. ATP + D-Ribose 5-phosphate <=> AMP + 5-Phospho-alpha-D-ribose 1-diphosphate (R01049, EC 2.7.6.1). Catalysed by ribose-phosphate pyrophosphokinase: NE1826.
- D-Lysine <=> 6-Amino-2-oxohexanoate. D-Lysine + 2-Oxo acid <=> 6-Amino-2-oxohexanoate + D-Amino acid (R02851, EC 2.6.1.21). Catalysed by D-alanine transaminase: NE1486.
- L-Serine <=> O-Acetyl-L-serine. L-Serine + Acetyl-CoA <=> O-Acetyl-L-serine + CoA (R00586, EC 2.3.1.30). Catalysed by serine O-acetyltransferase: NE0575, NE1695.
- L-Serine <=> 5,10-Methylenetetrahydromethanopterin. L-Serine + 5,6,7,8-Tetrahydromethanopterin <=> 5,10-Methylenetetrahydromethanopterin + Glycine + H2O (R09099, EC 2.1.2.1). Catalysed by glycine hydroxymethyltransferase: glyA.
- 2-Phospho-D-glycerate <=> 3-Phospho-D-glycerate (R01518, EC 5.4.2.11). Catalysed by 2,3-bisphosphoglycerate-dependent phosphoglycerate mutase: gpmA (NE0178), NE1780.
- alpha-D-Glucose 6-phosphate <=> beta-D-Fructose 6-phosphate (R02740, EC 5.3.1.9). Catalysed by glucose-6-phosphate isomerase: pgi.
- 4-Hydroxybenzoate <=> Phenol. 4-Hydroxybenzoate <=> Phenol + CO2 (R01238, EC 4.1.1.61). Catalysed by flavin prenyltransferase: NE0058.
- S-(Hydroxymethyl)glutathione <=> S-Formylglutathione. S-(Hydroxymethyl)glutathione + NAD+ <=> S-Formylglutathione + NADH + H+ (R06983, EC 1.1.1.284). Catalysed by S-(hydroxymethyl)glutathione dehydrogenase / alcohol dehydrogenase: adhC1 (NE0907).
- S-Formylglutathione <=> Formate. S-Formylglutathione + H2O <=> Formate + Glutathione (R00527, EC 3.1.2.12). Catalysed by S-formylglutathione hydrolase: NE0908.
- 4-Cresol <=> 4-Hydroxybenzaldehyde. 4-Cresol + 4 Oxidized azurin + H2O <=> 4-Hydroxybenzaldehyde + 4 Reduced azurin + 4 H+ (R02675, EC 1.17.9.1). Catalysed by 4-cresol dehydrogenase (hydroxylating) flavoprotein subunit: NE0741.
- L-Aspartate 4-semialdehyde <=> (2S,4S)-4-Hydroxy-2,3,4,5-tetrahydrodipicolinate. L-Aspartate 4-semialdehyde + Pyruvate <=> (2S,4S)-4-Hydroxy-2,3,4,5-tetrahydrodipicolinate + H2O (R10147, EC 4.3.3.7). Catalysed by 4-hydroxy-tetrahydrodipicolinate synthase: dapA (NE2403).
- 3-Hydroxypimeloyl-CoA <=> 3-Oxopimeloyl-CoA. 3-Hydroxypimeloyl-CoA + NAD+ <=> 3-Oxopimeloyl-CoA + NADH + H+ (R05305, EC 1.1.1.35). Catalysed by 3-hydroxyacyl-CoA dehydrogenase: NE1528.
- 3-Oxopimeloyl-CoA <=> Glutaryl-CoA. 3-Oxopimeloyl-CoA + CoA <=> Glutaryl-CoA + Acetyl-CoA (R05586, EC 2.3.1.16). Catalysed by acetyl-CoA acyltransferase: NE1527.
- Ammonia <=> L-Glutamine. ATP + L-Glutamate + Ammonia <=> ADP + Orthophosphate + L-Glutamine (R00253, EC 6.3.1.2). Catalysed by glutamine synthetase: glnA1 (NE0504).
- O-Succinyl-L-homoserine + Hydrogen sulfide <=> L-Homocysteine + Succinate (R01288, EC 2.5.1.-). Catalysed by O-succinylhomoserine sulfhydrylase: metZ (NE0700).
- Hydrogen sulfide <=> Polysulfide. n Hydrogen sulfide + n Quinone <=> Polysulfide + n Hydroquinone (R10152, EC 1.8.5.4). Catalysed by sulfide:quinone oxidoreductase: NE2567.
- D-Glucose 1-phosphate <=> UDP-glucose. UTP + D-Glucose 1-phosphate <=> Diphosphate + UDP-glucose (R00289, EC 2.7.7.9). Catalysed by UTP--glucose-1-phosphate uridylyltransferase: galU1 (NE1382).
- UDP-glucose <=> UDP-glucuronate. UDP-glucose + H2O + 2 NAD+ <=> UDP-glucuronate + 2 NADH + 2 H+ (R00286, EC 1.1.1.22). Catalysed by UDPglucose 6-dehydrogenase: udg (NE1343).
- O-Phospho-L-serine <=> L-Serine. O-Phospho-L-serine + H2O <=> L-Serine + Orthophosphate (R00582, EC 3.1.3.3). Catalysed by phosphoserine phosphatase: serB (NE0439).
- (R)-Lactate <=> Pyruvate. (R)-Lactate + NAD+ <=> Pyruvate + NADH + H+ (R00704, EC 1.1.1.28). Catalysed by D-lactate dehydrogenase: ldhA (NE0899).
- Ethanol <=> Acetaldehyde. Ethanol + NADP+ <=> Acetaldehyde + NADPH + H+ (R00746, EC 1.1.1.2). Catalysed by alcohol dehydrogenase (NADP+): NE0820.
- Ethanol <=> Acetaldehyde. Ethanol + NAD+ <=> Acetaldehyde + NADH + H+ (R00754, EC 1.1.1.1). Catalysed by S-(hydroxymethyl)glutathione dehydrogenase / alcohol dehydrogenase: adhC1.
- D-Fructose 1-phosphate <=> Glycerone phosphate. D-Fructose 1-phosphate <=> Glycerone phosphate + D-Glyceraldehyde (R02568, EC 4.1.2.13). Catalysed by fructose-bisphosphate aldolase, class II: cbbA.
- beta-D-Glucose <=> beta-D-Glucose 6-phosphate. ATP + beta-D-Glucose <=> ADP + beta-D-Glucose 6-phosphate (R01600, EC 2.7.1.2). Catalysed by glucokinase: NE1694.
- alpha-D-Glucose <=> alpha-D-Glucose 6-phosphate. ATP + alpha-D-Glucose <=> ADP + alpha-D-Glucose 6-phosphate (R01786, EC 2.7.1.2). Catalysed by glucokinase: NE1694.
- D-Glucose 1-phosphate <=> alpha-D-Glucose 6-phosphate (R00959, EC 5.4.2.2). Catalysed by phosphomannomutase / phosphoglucomutase: NE1895.
- L-Homoserine <=> O-Phospho-L-homoserine. ATP + L-Homoserine <=> ADP + O-Phospho-L-homoserine (R01771, EC 2.7.1.39). Catalysed by homoserine kinase type II: thrB (NE1471).
- O-Phospho-L-homoserine <=> L-Threonine. O-Phospho-L-homoserine + H2O <=> L-Threonine + Orthophosphate (R01466, EC 4.2.3.1). Catalysed by threonine synthase: thrC (NE2370).
- L-Homoserine <=> L-Aspartate 4-semialdehyde. L-Homoserine + NAD+ <=> L-Aspartate 4-semialdehyde + NADH + H+ (R01773, EC 1.1.1.3). Catalysed by homoserine dehydrogenase: NE2369.
- L-Homoserine <=> L-Aspartate 4-semialdehyde. L-Homoserine + NADP+ <=> L-Aspartate 4-semialdehyde + NADPH + H+ (R01775, EC 1.1.1.3). Catalysed by homoserine dehydrogenase: NE2369.
- L-Homoserine <=> O-Succinyl-L-homoserine. Succinyl-CoA + L-Homoserine <=> CoA + O-Succinyl-L-homoserine (R01777, EC 2.3.1.46). Catalysed by homoserine O-acetyltransferase/O-succinyltransferase: metX (NE2186).
- N-Succinyl-LL-2,6-diaminoheptanedioate <=> LL-2,6-Diaminoheptanedioate. N-Succinyl-LL-2,6-diaminoheptanedioate + H2O <=> Succinate + LL-2,6-Diaminoheptanedioate (R02734, EC 3.5.1.18). Catalysed by succinyl-diaminopimelate desuccinylase: dapE (NE0108).
- LL-2,6-Diaminoheptanedioate <=> meso-2,6-Diaminoheptanedioate (R02735, EC 5.1.1.7). Catalysed by diaminopimelate epimerase: dapF (NE1612).
- meso-2,6-Diaminoheptanedioate <=> L-Lysine. meso-2,6-Diaminoheptanedioate <=> L-Lysine + CO2 (R00451, EC 4.1.1.20). Catalysed by diaminopimelate decarboxylase: NE1126, NE1957.
- L-Fuculose 1-phosphate <=> (S)-Lactaldehyde + Glycerone phosphate. L-Fuculose 1-phosphate <=> Glycerone phosphate + (S)-Lactaldehyde (R02262, EC 4.1.2.17). Catalysed by L-fuculose-phosphate aldolase: NE0048.
- 7-Methyl-3-oxo-6-octenoyl-CoA <=> 5-Methylhex-4-enoyl-CoA + Acetyl-CoA. 7-Methyl-3-oxo-6-octenoyl-CoA + CoA <=> 5-Methylhex-4-enoyl-CoA + Acetyl-CoA (R08091, EC 2.3.1.16). Catalysed by acetyl-CoA acyltransferase: NE1527.
- 5-Methyl-3-oxo-4-hexenoyl-CoA <=> 3-Methylcrotonyl-CoA. 5-Methyl-3-oxo-4-hexenoyl-CoA + CoA <=> 3-Methylcrotonyl-CoA + Acetyl-CoA (R08095, EC 2.3.1.16). Catalysed by acetyl-CoA acyltransferase: NE1527.
- O-Phospho-L-serine <=> 3-Phosphonooxypyruvate. O-Phospho-L-serine + 2-Oxoglutarate <=> 3-Phosphonooxypyruvate + L-Glutamate (R04173, EC 2.6.1.52). Catalysed by phosphoserine aminotransferase: serC (NE0333).
- 2,3,4,5-Tetrahydrodipicolinate <=> (2S,4S)-4-Hydroxy-2,3,4,5-tetrahydrodipicolinate. 2,3,4,5-Tetrahydrodipicolinate + NAD+ + H2O <=> (2S,4S)-4-Hydroxy-2,3,4,5-tetrahydrodipicolinate + NADH + H+ (R04198, EC 1.17.1.8). Catalysed by 4-hydroxy-tetrahydrodipicolinate reductase: NE0614.
- 2,3,4,5-Tetrahydrodipicolinate <=> (2S,4S)-4-Hydroxy-2,3,4,5-tetrahydrodipicolinate. 2,3,4,5-Tetrahydrodipicolinate + NADP+ + H2O <=> (2S,4S)-4-Hydroxy-2,3,4,5-tetrahydrodipicolinate + NADPH + H+ (R04199, EC 1.17.1.8). Catalysed by 4-hydroxy-tetrahydrodipicolinate reductase: NE0614.
- 2,3,4,5-Tetrahydrodipicolinate <=> N-Succinyl-2-L-amino-6-oxoheptanedioate. Succinyl-CoA + 2,3,4,5-Tetrahydrodipicolinate + H2O <=> CoA + N-Succinyl-2-L-amino-6-oxoheptanedioate (R04365, EC 2.3.1.117). Catalysed by 2,3,4,5-tetrahydropyridine-2,6-dicarboxylate N-succinyltransferase: dapD (NE2462).
- N-Succinyl-LL-2,6-diaminoheptanedioate <=> N-Succinyl-2-L-amino-6-oxoheptanedioate. N-Succinyl-LL-2,6-diaminoheptanedioate + 2-Oxoglutarate <=> N-Succinyl-2-L-amino-6-oxoheptanedioate + L-Glutamate (R04475, EC 2.6.1.17). Catalysed by acetylornithine/N-succinyldiaminopimelate aminotransferase: argD (NE1439); N-succinyldiaminopimelate aminotransferase: dapC (NE2463).
- trans-3-Chloro-2-propene-1-ol <=> trans-3-Chloroallyl aldehyde. trans-3-Chloro-2-propene-1-ol + NAD+ <=> trans-3-Chloroallyl aldehyde + NADH + H+ (R05233, EC 1.1.1.1). Catalysed by S-(hydroxymethyl)glutathione dehydrogenase / alcohol dehydrogenase: adhC1.
- cis-3-Chloro-2-propene-1-ol <=> cis-3-Chloroallyl aldehyde. cis-3-Chloro-2-propene-1-ol + NAD+ <=> cis-3-Chloroallyl aldehyde + NADH + H+ (R05234, EC 1.1.1.1). Catalysed by S-(hydroxymethyl)glutathione dehydrogenase / alcohol dehydrogenase: adhC1.
- Benzoylacetyl-CoA <=> Benzoyl-CoA. Benzoylacetyl-CoA + CoA <=> Benzoyl-CoA + Acetyl-CoA (R05506, EC 2.3.1.16). Catalysed by acetyl-CoA acyltransferase: NE1527.
- 1-Hydroxymethylnaphthalene <=> 1-Naphthaldehyde. 1-Hydroxymethylnaphthalene + NAD+ <=> 1-Naphthaldehyde + NADH + H+ (R06917, EC 1.1.1.1). Catalysed by S-(hydroxymethyl)glutathione dehydrogenase / alcohol dehydrogenase: adhC1.
- (2-Naphthyl)methanol <=> 2-Naphthaldehyde. (2-Naphthyl)methanol + NAD+ <=> 2-Naphthaldehyde + NADH + H+ (R06927, EC 1.1.1.1). Catalysed by S-(hydroxymethyl)glutathione dehydrogenase / alcohol dehydrogenase: adhC1.
- Trinitrotoluene <=> 4-Hydroxylamino-2,6-dinitrotoluene. Trinitrotoluene + 2 NADPH + 2 H+ <=> 4-Hydroxylamino-2,6-dinitrotoluene + 2 NADP+ + H2O (R08014, EC 1.-.-.-). Catalysed by N-ethylmaleimide reductase: NE2510.
- Trinitrotoluene <=> 4-Hydroxylamino-2,6-dinitrotoluene. Trinitrotoluene + 2 NADH + 2 H+ <=> 4-Hydroxylamino-2,6-dinitrotoluene + 2 NAD+ + H2O (R08017, EC 1.-.-.-). Catalysed by N-ethylmaleimide reductase: NE2510.
- Trinitrotoluene <=> 2-Hydroxylamino-4,6-dinitrotoluene. Trinitrotoluene + 2 NADH + 2 H+ <=> 2-Hydroxylamino-4,6-dinitrotoluene + 2 NAD+ + H2O (R08042, EC 1.-.-.-). Catalysed by N-ethylmaleimide reductase: NE2510.
- 2,4-Dimethylphenol <=> 4-Hydroxy-3-methylbenzaldehyde. 2,4-Dimethylphenol + 4 Oxidized azurin + H2O <=> 4-Hydroxy-3-methylbenzaldehyde + 4 Reduced azurin + 4 H+ (R11194, EC 1.17.9.1). Catalysed by 4-cresol dehydrogenase (hydroxylating) flavoprotein subunit: NE0741.
- 3,24-Dioxocholest-4-en-26-oyl-CoA <=> 3-Oxochol-4-en-24-oyl-CoA. 3,24-Dioxocholest-4-en-26-oyl-CoA + CoA <=> 3-Oxochol-4-en-24-oyl-CoA + Propanoyl-CoA (R13467, EC 2.3.1.16). Catalysed by acetyl-CoA acyltransferase: NE1527.
- 3,22-Dioxochol-4-en-24-oyl-CoA <=> 3-Oxopregnene-20-carboxyl-CoA. 3,22-Dioxochol-4-en-24-oyl-CoA + CoA <=> 3-Oxopregnene-20-carboxyl-CoA + Acetyl-CoA (R13471, EC 2.3.1.16). Catalysed by acetyl-CoA acyltransferase: NE1527.
- 3-[(3aS,4S,5R,7aS)-5-Hydroxy-7a-methyl-1-oxooctahydro-1H-inden-4-yl]-3-oxopropanoyl-CoA <=> (3aS,4S,5R,7aS)-5-Hydroxy-7a-methyl-1-oxooctahydro-1H-indene-4-carboxyl-CoA + Acetyl-CoA. 3-[(3aS,4S,5R,7aS)-5-Hydroxy-7a-methyl-1-oxooctahydro-1H-inden-4-yl]-3-oxopropanoyl-CoA + CoA <=> (3aS,4S,5R,7aS)-5-Hydroxy-7a-methyl-1-oxooctahydro-1H-indene-4-carboxyl-CoA + Acetyl-CoA (R13479, EC 2.3.1.16). Catalysed by acetyl-CoA acyltransferase: NE1527.
- 9-Carboxy-6-methyl-3,7-dioxononanoyl-CoA <=> 7-Carboxy-4-methyl-5-oxoheptanoyl-CoA. 9-Carboxy-6-methyl-3,7-dioxononanoyl-CoA + CoA <=> 7-Carboxy-4-methyl-5-oxoheptanoyl-CoA + Acetyl-CoA (R13483, EC 2.3.1.16). Catalysed by acetyl-CoA acyltransferase: NE1527.
- Guanidine <=> Carboxyguanidine. ATP + Guanidine + HCO3- <=> ADP + Orthophosphate + Carboxyguanidine (R13626, EC 6.3.4.26). Catalysed by urea/guanidine carboxylase: NE2416, NE2420.
- Carboxyguanidine <=> Urea-1-carboxylate. Carboxyguanidine + H2O <=> Urea-1-carboxylate + Ammonia (R13628, EC 3.5.1.140). Catalysed by carboxyguanidine deiminase: NE2418; carboxyguanidine deiminase: NE2417.

Name of this pathway: Microbial metabolism in diverse environments - Nitrosomonas europaea
KEGG pathway neu01120
Class: Pathway map

Modules complete in this genome:
- Formaldehyde assimilation, serine pathway (M00346)
- Pentose phosphate pathway (Pentose phosphate cycle) (M00004)
- Pentose phosphate pathway, oxidative phase, glucose-6P => ribulose-5P (M00006)
- Pentose phosphate pathway, non-oxidative phase, fructose-6P => ribose-5P (M00007)
- Nitrification, ammonia => nitrite (M00528)
- Phosphate acetyltransferase-acetate kinase pathway, acetyl-CoA => acetate (M00579)
- CAM (Crassulacean acid metabolism), dark (M00168)
- Reductive pentose phosphate cycle (Calvin cycle) (M00165)

Related pathways:
- Glycolysis / Gluconeogenesis; Citrate cycle (TCA cycle); Pentose phosphate pathway; Fructose and mannose metabolism; Ascorbate and aldarate metabolism; Purine metabolism; Glycine, serine and threonine metabolism; Lysine biosynthesis; Lysine degradation; Tyrosine metabolism; Phenylalanine metabolism; Benzoate degradation; Inositol phosphate metabolism; Pyruvate metabolism; Xylene degradation; Toluene degradation; Chloroalkane and chloroalkene degradation; Naphthalene degradation; Glyoxylate and dicarboxylate metabolism; Nitrotoluene degradation; Methane metabolism; Carbon fixation by Calvin cycle; Other carbon fixation pathways; Vitamin B6 metabolism; Nicotinate and nicotinamide metabolism; Pinene, camphor and geraniol degradation; Nitrogen metabolism; Sulfur metabolism
